Tryptophan metabolism in Homo sapiens
Subsystem of blankName (saracardoso/Metabolic_Models), a genome-scale metabolic model of Homo sapiens. It holds 14 reactions and 19 genes.

1. MAR03164, EC 4.2.1.17
   crotonyl-CoA + H2O → (S)-3-hydroxybutyryl-CoA  (mitochondria)
   Genes: HADHA and EHHADH and ECHS1
   Evidence: PMID 1735445, 8012501, 8188243, 13295248

2. MAR03166, EC 1.1.1.35, 1.1.1.211
   (S)-3-hydroxybutyryl-CoA + NAD+ → acetoacetyl-CoA + H+ + NADH  (mitochondria)
   Genes: HSD17B10 and HADHA and HADH
   Evidence: PMID 10231530, 10329704, 1651711, 1735445, 6773478, 7150615, 8188243, 8687463, 9553139, 8687463, 10231530

3. MAR03885, EC 2.3.1.9
   acetoacetyl-CoA + CoA ⇌ 2 acetyl-CoA  (mitochondria)
   Genes: ACAT1
   Evidence: PMID 10064897, 10806397, 1121274, 11330060, 15733928, 1679347, 16927236, 17236799, 1735445, 1979337, 3194209, 6131897, 6378901, 7911016, 8241273, 3709573

4. MAR04250
   2-amino-3-carboxymuconate semialdehyde → H+ + H2O + quinolinate  (cytosol)

5. MAR08091, EC 4.1.1.28
   3-hydroxy-L-kynurenine + H+ → 3-hydroxykynurenamine + CO2  (cytosol)
   Genes: DDC Closed in the default model.

6. MAR08092, EC 1.4.3.4
   3-hydroxykynurenamine + O2 → 4,8-dihydroxyquinoline + H+ + H2O2 + NH3  (cytosol)
   Genes: MAOB or MAOA Closed in the default model.

7. MAR08563, EC 1.2.1.4, 1.2.1.5
   H2O + indole-3-acetaldehyde + NAD+ → 2 H+ + indoleacetate + NADH  (mitochondria)
   Genes: ALDH2 or ALDH1B1 or ALDH7A1 Closed in the default model.

8. MAR08564, EC 2.6.1.7
   AKG + kynurenine → 4-(2-aminophenyl)-2,4-dioxobutanoate + glutamate  (cytosol)
   Genes: AADAT or KYAT3 or KYAT1 Closed in the default model.

9. MAR08565
   4-(2-aminophenyl)-2,4-dioxobutanoate → 4-hydroxy-2-quinolinecarboxylic acid + H2O  (cytosol) Closed in the default model.

10. MAR08566, EC 1.14.14.1
   H+ + melatonin + NADPH + O2 → 6-hydroxymelatonin + H2O + NADP+  (cytosol)
   Genes: CYP1B1 or CYP1A1 or CYP1A2 or CYP2C19

11. RE2426C (MAR03119), EC 3.4.21.59
   H2O + melatonin ⇌ 6-hydroxymelatonin + 2 H+  (cytosol)
   Evidence: PMID 12044950

12. RE2439C (MAR03120), EC 2.5.1.18
   4 H+ + 3 melatonin + 4 O2- → 3 formyl-N-acetyl-5-methoxykynurenamine + 2 H2O  (cytosol)
   Evidence: PMID 12044950

13. RE2601C (MAR03168), EC 3.4.15.1
   H2O + melatonin → H+ + melatonin radical  (cytosol)
   Evidence: PMID 12044950 Closed in the default model.

14. RE2746C (MAR03255)
   melatonin radical → cyclic-3-hydroxymelatonin + H+  (cytosol)
   Evidence: PMID 12044950 Closed in the default model.